Pentose and glucuronate interconversions in Helicobacter pylori Hp P 16
Subsystem of AGORA2 Helicobacter pylori Hp P 16, a genome-scale metabolic model of Helicobacter pylori Hp P 16, version 2.01. It holds 6 reactions and 7 genes.
Reactions are grouped by the subsystem they have in other AGORA2 strains.

1. L-arabinose isomerase (ARAI), EC 5.3.1.4
   L-arabinose <-> L-Ribulose  (cytoplasm)
   Genes: AYS05_RS07410

2. 2-dehydro-3-deoxygluconokinase (DDGLK), EC 2.7.1.178, 2.7.1.45
   2-Dehydro-3-deoxy-D-gluconate + ATP -> 2-Dehydro-3-deoxy-D-gluconate 6-phosphate + ADP + H+  (cytoplasm)
   Genes: AYS05_RS04705

3. D ribose aldose ketose isomerase (DRIBI)
   D-ribose <-> D-ribulose  (cytoplasm)
   Genes: AYS05_RS05840

4. D-Galactono-1,4-lactone hydroxyacylhydrolase (GLHAH)
   gamma-D-Galactonolactone + H2O <-> D-Galactonate + H+  (cytoplasm)
   Genes: WP_000174028.1

5. L-ribulose-5-phosphate 3-epimerase (RB5PE)
   L-Ribulose 5-phosphate <-> L-Xylulose 5-phosphate  (cytoplasm)
   Genes: 992081.3.1430_38.peg

6. xylose isomerase (XYLI1), EC 5.3.1.5
   aldehydo-D-xylose <-> D-xylulose  (cytoplasm)
   Genes: AYS05_RS05235 or WP_000957574.1

Genes: AYS05_RS07410, AYS05_RS04705, AYS05_RS05840, WP_000174028.1, 992081.3.1430_38.peg, AYS05_RS05235, WP_000957574.1